AGORA2 Escherichia coli EC4100B: Urea cycle
Organism: Escherichia coli EC4100B
9 reactions and 20 genes.

- Acetyl-CoA + L-glutamate → N-acetyl-L-glutamate(2-) + Coenzyme A + proton in the cytosol. N-acetylglutamate synthase (EC 2.3.1.1), encoded by 945434.3.129_1.peg. MetaNetX MNXR30582.
- N(2)-acetyl-L-ornithine + Water ⇌ Acetate + Ornithine in the cytosol. Acetylornithine deacetylase, reversible (EC 3.5.1.14, 3.5.1.16), encoded by 945434.3.3123_8.peg or 945434.3.3470_14.peg or 945434.3.4412_14.peg or 945434.3.4955_10.peg. MetaNetX MNXR30607.
- L-arginine + Glycine ⇌ guanidinoacetic acid + Ornithine in the cytosol. Glycine Amidinotransferase, Cytosolic (EC 2.1.4.1), encoded by WP_000130189.1 or ECOL_RS17715 or ECOL_RS06180 or ECOL_RS13710 or ECOL_RS09990. MetaNetX MNXR100312.
- Carbamoyl phosphate + Ornithine ⇌ L-citrulline + proton + hydrogenphosphate in the cytosol. ornithine carbamoyltransferase (EC 2.1.3.3), encoded by 945434.3.2211_21.peg. MetaNetX MNXR51003.
- proton + Ornithine → Carbon dioxide + Putrescine in the cytosol. Ornithine Decarboxylase (EC 4.1.1.17), encoded by (WP_000839757.1 or ECOL_RS02530 or ECOL_RS21430 or WP_001297242.1) or (WP_001120699.1 or ECOL_RS22105). Rhea 22967; KEGG R00670; MetaNetX MNXR102209.
- S-Adenosylmethioninamine + Putrescine → 5-Methylthioadenosine + proton + Spermidine in the cytosol. Spermidine Synthase (EC 2.5.1.16), encoded by ECOL_RS14230. KEGG R01920; MetaNetX MNXR95860.
- 2-acetamido-5-oxopentanoate + Nicotinamide adenine dinucleotide phosphate + hydrogenphosphate ⇌ N-acetyl-L-gamma-glutamyl phosphate(3-) + proton + Nicotinamide adenine dinucleotide phosphate - reduced in the cytosol. N-acetyl-g-glutamyl-phosphate reductase (EC 1.2.1.38), encoded by 945434.3.1138.peg. MetaNetX MNXR571.
- L-Glutamate 5-semialdehyde → 1-Pyrroline-5-carboxylate + Water + proton in the cytosol. L-Glutamate 5-Semialdehyde Dehydratase (Spontaneous), no gene assigned. Rhea 28237; KEGG R03314; MetaNetX MNXR99897.
- L-glutamine + Pyruvate → 2-oxoglutaramate + L-alanine in the cytosol. L-Glutamine:Pyruvate Aminotransferase (EC 2.6.1.15), encoded by WP_000069228.1. KEGG R00576; MetaNetX MNXR105309.